Organism: Saccharomyces cerevisiae
Category: Metabolite Pathway / Metabolic

Description
The biosynthesis of cardiolipin (CL) begins in the endoplasmic reticulum. Glycerone phosphate interacts with an NADPH resulting in the release of NADP and glycerol 3-phosphate. Glycerol 3-phosphate reacts with glycerol-3-phosphate O-acyltransferase resulting in the release of 1-acyl-sn-glycerol 3-phosphate (lysophosphatidic acid or LysoPA). The resulting compound reacts with an acyl-CoA via lysophosphatidate acyltransferase, resulting in the release of a phosphatidic acid (PA or 1,2-diacyl-sn-glycerol 3-phosphate). Phosphatidic acid is transported to the mitochondrial outer membrane. Once in, it gets transported into the mitochondrial inner membrane. The phosphatidic acid reacts with cytidine triphosphate through a phosphatidate cytidyltransferase resulting in the release of a CDP-diacylglycerol (CDP-DG). The resulting compound reacts with a glycerol 3-phosphate through a CDP-diacylglycerol-glycerol-3-phosphate 3-phosphatidyltransferase resulting in the release of cytidine monophosphate and phosphatidylglycerophosphate (PGP). PGP reacts with phosphatidylglycerophosphatase GEP4 resulting in the release of phosphatidylglycerol (PG). PG reacts with a CDP-DG through a cardiolipin synthase resulting in the release of CL and cytidine monophosphate. Cardiolipin remodelling begins with the removal of an acyl chain to form 1-monolysocardiolipin (1-MLCL) via the lipase Cld1p. This is followed by the enzyme Taz1p transferring an acyl chain from a phospholipid (e.g. phosphatidylcholine) to reform cardiolipin.

Proteins
Glycerol-3-phosphate O-acyltransferase 2 (GPT2, P36148); Glycerol-3-phosphate O-acyltransferase 1 (SCT1, P32784); acyl-CoA:lyso-phospholipid acyltransferase (ALE1, Q08548); Probable 1-acyl-sn-glycerol-3-phosphate acyltransferase (SLC1, P33333); Lipase 4 (TGL4, P36165); Lysophosphatidic acid:oleoyl-CoA acyltransferase 1 (LOA1, Q06508); Lipase 5 (TGL5, Q12043); CDP-diacylglycerol--glycerol-3-phosphate 3-phosphatidyltransferase (PGS1, P25578); Phosphatidate cytidylyltransferase, mitochondrial (TAM41, P53230); Phosphatidylglycerophosphatase GEP4, mitochondrial (GEP4, P38812); Protein UPS1, mitochondrial (UPS1, Q05776); Mitochondrial distribution and morphology protein 34 (MDM34, P53083); Phosphatidate cytidylyltransferase (CDS1, P38221); Mitochondrial distribution and morphology protein 35 (MDM35, O60200); Maintenance of mitochondrial morphology protein 1 (MMM1, P41800); Mitochondrial distribution and morphology protein 10 (MDM10, P18409); Mitochondrial distribution and morphology protein 12 (MDM12, Q92328); Cardiolipin synthase (CMP-forming) (CRD1, Q07560); lipase Cldp1 (CENPK1137D_3078, N1P9W4); transacylase Taz1p (CENPK1137D_1833, N1NWI7)

Metabolites
(2E)-Hexadecenoyl-CoA; 1-MLCL(0:0/16:0/16:0/16:0); 1-palmitoylglycerol 3-phosphate; 2-MLCL(16:0/16:0/16:0/0:0); CDP-DG(14:1(11Z)/14:1(11Z)); CDP-DG(14:1(11Z)/26:1(9Z)); CL(14:1(11Z)/14:1(11Z)/14:1(11Z)/26:1(9Z)); Coenzyme A; Cytidine monophosphate; Cytidine triphosphate; Glycerol 3-phosphate; Glycerone phosphate; Hydrogen Ion; NADP; NADPH; PA(14:1(11Z)/14:1(11Z)); PG(16:0/16:0); PGP(16:0/16:0); Palmityl-CoA; Phosphate; Pyrophosphate; Water

Reactions and transport
1. Hydrogen Ion + Glycerone phosphate + NADPH => NADP + Glycerol 3-phosphate
2. (2E)-Hexadecenoyl-CoA + Glycerol 3-phosphate => Coenzyme A + 1-palmitoylglycerol 3-phosphate; catalysed by Glycerol-3-phosphate O-acyltransferase (GPT2, SCT1)
3. Palmityl-CoA + 1-palmitoylglycerol 3-phosphate => Coenzyme A + PA(14:1(11Z)/14:1(11Z)); catalysed by oleoyl-CoA: lysophosphatidate acyltransferase (LOA1, ALE1, TGL4, SLC1, TGL5)
4. Transport: PA(14:1(11Z)/14:1(11Z)) [Mitochondrial Outer Membrane] => PA(14:1(11Z)/14:1(11Z)) [Inner Membrane]; transporter: Ups1/Mdm35p heterodimer (UPS1, MDM35)
5. Transport: PA(14:1(11Z)/14:1(11Z)) [Endoplasmic Reticulum] => PA(14:1(11Z)/14:1(11Z)) [Mitochondrial Outer Membrane]; transporter: ERMES COMPLEX (MMM1, MDM12, MDM10, MDM34)
6. Cytidine triphosphate + PA(14:1(11Z)/14:1(11Z)) + Hydrogen Ion => Pyrophosphate + CDP-DG(14:1(11Z)/14:1(11Z)); catalysed by Phosphatidate cytidylyltransferase (CDS1, TAM41); EC 2.7.7.41
7. CDP-DG(14:1(11Z)/14:1(11Z)) + Glycerol 3-phosphate => Cytidine monophosphate + PGP(16:0/16:0) + Hydrogen Ion; catalysed by CDP-diacylglycerol--glycerol-3-phosphate 3-phosphatidyltransferase (PGS1); EC 2.7.8.5
8. Water + PGP(16:0/16:0) => PG(16:0/16:0) + Phosphate; catalysed by Phosphatidylglycerophosphatase GEP4, mitochondrial (GEP4); EC 3.1.3.27
9. PG(16:0/16:0) + CDP-DG(14:1(11Z)/26:1(9Z)) => Cytidine monophosphate + Hydrogen Ion + CL(14:1(11Z)/14:1(11Z)/14:1(11Z)/26:1(9Z)); catalysed by Cardiolipin synthase (CMP-forming) (CRD1); EC 2.7.8.41
10. CL(14:1(11Z)/14:1(11Z)/14:1(11Z)/26:1(9Z)) => CL(14:1(11Z)/14:1(11Z)/14:1(11Z)/26:1(9Z)) (the change is not specified)
11. CL(14:1(11Z)/14:1(11Z)/14:1(11Z)/26:1(9Z)) => 1-MLCL(0:0/16:0/16:0/16:0); catalysed by lipase Cldp1 (CENPK1137D_3078)
12. 1-MLCL(0:0/16:0/16:0/16:0) => 2-MLCL(16:0/16:0/16:0/0:0)
13. 2-MLCL(16:0/16:0/16:0/0:0) => 2-MLCL(16:0/16:0/16:0/0:0) (the change is not specified)
14. 2-MLCL(16:0/16:0/16:0/0:0) => CL(14:1(11Z)/14:1(11Z)/14:1(11Z)/26:1(9Z)); catalysed by transacylase Taz1p (CENPK1137D_1833)

References
PMID 8196651, PMID 7961476, PMID 15210723, PMID 7476212, PMID 8789261, PMID 9169874, PMID 11544256, PMID 8196765, PMID 24374639, PMID 7608137, PMID 1332308, PMID 8972579, PMID 8203164

Pathway: Cardiolipin Biosynthesis CL(14:1(11Z)/14:1(11Z)/14:1(11Z)/26:1(9Z)) (SMP0008479, PW009337)